Pantothenate and CoA biosynthesis in Gardnerella vaginalis
Subsystem of 2702.525 (emmamglass/bacterialvaginosis_interactions), a genome-scale metabolic model of Gardnerella vaginalis. It holds 9 reactions and 6 genes.
The model file names no subsystems; reactions are grouped by the subsystem or pathway that their identifiers have in BiGG, VMH, KEGG or MetaCyc, so a group may be only a fragment of its pathway.
The model names genes by KEGG entries, such as gvh:HMPREF9231_0309. These are probably homologs, not this organism's own genes.

1. CoA:apo-[acyl-carrier-protein] pantetheinephosphotransferase, EC 2.7.8.-, 2.7.8.7
   apo-ACP + CoA <-> Adenosine 3-5-bisphosphate + ACP  (cytosol)
   Genes: gvh:HMPREF9231_0309

2. Acetolactate Synthase, EC 2.2.1.6
   2 Pyruvate + H+ -> ALCTT + CO2  (cytosol)
   Genes: gvh:HMPREF9231_0674

3. (R)-Pantoate:NADP+ 2-oxidoreductase, EC 1.1.1.169
   Pantoate + NADP <-> 2-Dehydropantoate + NADPH + H+  (cytosol)
   Genes: gvh:HMPREF9231_0081

4. ATP:pantothenate 4'-phosphotransferase, EC 2.7.1.33, 2.7.1.34
   Pantetheine + ATP <-> Phosphopantetheine + ADP + H+  (cytosol)
   Genes: gvh:HMPREF9231_0649

5. Pantetheine-Phosphate Adenylyltransferase, EC 2.7.7.3
   Phosphopantetheine + ATP -> PPi + Dephospho-CoA  (cytosol)
   Genes: gvh:HMPREF9231_0402

6. Dephospho-Coa Kinase, EC 2.7.1.24
   Dephospho-CoA + ATP -> ADP + CoA + H+  (cytosol)
   Genes: gvg:HMPREF0421_20978

7. ATP:pantothenate 4'-phosphotransferase, EC 2.7.1.33
   N-Pantothenoylcysteine + ATP <-> (R)-4'-Phosphopantothenoyl-L-cysteine + ADP + H+  (cytosol)
   Genes: gvh:HMPREF9231_0649

8. (R)-pantetheine amidohydrolase, EC 3.5.1.92
   H2O + Pantetheine <-> Cysteamine + PAN  (cytosol)

9. ATP:pantothenate 4'-phosphotransferase, EC 2.7.1.33
   PAN + ATP <-> 4-phosphopantothenate + ADP + H+  (cytosol)
   Genes: gvh:HMPREF9231_0649

Genes: gvg:HMPREF0421_20978, gvh:HMPREF9231_0309, gvh:HMPREF9231_0674, gvh:HMPREF9231_0402, gvh:HMPREF9231_0081, gvh:HMPREF9231_0649